C4 photosynthetic carbon assimilation cycle, PEPCK type in an organism or community that the file does not name
Subsystem of Oscillatoria-nigro-viridis (paromita98/RECONSTRUCTION-OF-GENOME-SCALE-METABOLIC-MODEL), a genome-scale metabolic model of an organism or community that the file does not name. It holds 14 reactions and 10 genes.

- H+ + H2CO3 ⇌ H2O + CO2 in the cytosol. carbonate hydro-lyase (carbon-dioxide-forming) (EC 4.2.1.1), encoded by NC_019729_1_1743752_1743180 and NC_019729_1_3736891_3736403 and NC_019729_1_3737585_3737004 and NC_019729_1_3982766_3983947 and NC_019729_1_6097264_6098760.
- NADP + L-Malate → CO2 + Pyruvate + NADPH in the cytosol. (S)-Malate:NADP+ oxidoreductase(oxaloacetate-decarboxylating) (EC 1.1.1.40), encoded by NC_019729_1_3865146_3866378.
- Phosphate + Pyruvate + ATP → PPi + 2 H+ + AMP + Phosphoenolpyruvate in the cytosol. ATP:pyruvate,phosphate phosphotransferase (EC 2.7.9.1), no gene assigned.
- ATP + Oxaloacetate ⇌ CO2 + ADP + Phosphoenolpyruvate in the cytosol. ATP:oxaloacetate carboxy-lyase (transphosphorylating;phosphoenolpyruvate-forming) (EC 4.1.1.49), no gene assigned.
- H2O + CO2 + Phosphoenolpyruvate → Phosphate + H+ + Oxaloacetate in the cytosol. phosphate:oxaloacetate carboxy-lyase (adding phosphate;phosphoenolpyruvate-forming) (EC 4.1.1.31), encoded by NC_019729_1_379851_382904.
- H+ + Oxaloacetate → CO2 + Pyruvate in the cytosol. oxaloacetate carboxy-lyase (pyruvate-forming) (EC 1.1.1.38), encoded by NC_019729_1_3865146_3866378.
- 2-Oxoglutarate + L-Alanine ⇌ Pyruvate + L-Glutamate in the cytosol. L-Alanine:2-oxoglutarate aminotransferase (EC 2.6.1.2), no gene assigned.
- 2-Oxoglutarate + L-Aspartate ⇌ L-Glutamate + Oxaloacetate in the cytosol. L-Aspartate:2-oxoglutarate aminotransferase (EC 2.6.1.1), encoded by NC_019729_1_1965536_1966696.
- 2-Oxoglutarate + L-Phenylalanine ⇌ L-Glutamate + Phenylpyruvate in the cytosol. L-Phenylalanine:2-oxoglutarate aminotransferase (EC 2.6.1.1, 2.6.1.57, 2.6.1.27), encoded by NC_019729_1_1965536_1966696 or NC_019729_1_4043590_4044735.
- 2-Oxoglutarate + L-Tyrosine ⇌ L-Glutamate + p-hydroxyphenylpyruvate in the cytosol. L-Tyrosine:2-oxoglutarate aminotransferase (EC 2.6.1.1), encoded by NC_019729_1_1965536_1966696 or NC_019729_1_4043590_4044735.
- 2-Oxoglutarate + L-Cysteine ⇌ L-Glutamate + Mercaptopyruvate in the cytosol. L-Cysteine:2-oxoglutarate aminotransferase (EC 2.6.1.1), encoded by NC_019729_1_1965536_1966696 or NC_019729_1_7356556_7355411.
- 2-Oxoglutarate + L-Cysteate ⇌ L-Glutamate + 3-Sulfopyruvate in the cytosol. L-Cysteate:2-oxoglutarate aminotransferase (EC 2.6.1.1), encoded by NC_019729_1_1965536_1966696.
- 2-Oxoglutarate + 3-Sulfinoalanine ⇌ L-Glutamate + 3-Sulfinopyruvate in the cytosol. 3-Sulfino-L-alanine:2-oxoglutarate aminotransferase (EC 2.6.1.1), encoded by NC_019729_1_1965536_1966696.
- 2-Oxoglutarate + (2S,4R)-2-amino-4-hydroxypentanedioate ⇌ L-Glutamate + (2R)-2-hydroxy-4-oxopentanedioate in the cytosol. L-erythro-4-Hydroxyglutamate:2-oxoglutarate aminotransferase (EC 2.6.1.1), encoded by NC_019729_1_1965536_1966696.